One subsystem of AGORA2 Helicobacter pylori F32, a genome-scale metabolic model of Helicobacter pylori F32, version 2.01: 4 reactions and 3 genes.
Reactions are grouped by the subsystem they have in other AGORA2 strains.

reaction | equation | compartment | EC | gene rule | PMID
Propanoate:CoA ligase (AMP-forming) irreversible | ATP + proton + Propionate → Propinol adenylate + Diphosphate | cytoplasm | - | WP_001175389.1 or HPF32_RS04630 | -
Propinol Adenylate:Coa Ligase (AMP-Forming) Ec:6.2.1.17 Ec:6.2.1.1 | Propinol adenylate + Coenzyme A ⇌ AMP + proton + Propanoyl-CoA | cytoplasm | 6.2.1.17 | HPF32_RS04630 or WP_001175389.1 | -
Isocitrate:NADP+ Oxidoreductase (Decarboxylating) Ec:1.1.1.42 | Isocitrate + Nicotinamide adenine dinucleotide phosphate ⇌ oxalatosuccinate(3-) + proton + Nicotinamide adenine dinucleotide phosphate - reduced | cytoplasm | 1.1.1.42 | HPF32_RS06650 | -
Oxalosuccinate:NADP+ Oxidoreductase (Decarboxylating) Ec:1.1.1.42 | oxalatosuccinate(3-) + proton → 2-Oxoglutarate + Carbon dioxide | cytoplasm | 1.1.1.42 | HPF32_RS06650 | -

Subsystem: Unassigned